SRR9222373.asm1 (Gibbons-Lab/2021_microbiome_course_data): PHAs Metabolism
Organism: an organism or community that the file does not name
74 reactions and 2 genes.
The model file names no subsystems; reactions are grouped by the subsystem or pathway that their identifiers have in BiGG, VMH, KEGG or MetaCyc, so a group may be only a fragment of its pathway.

- (R)-3-Hydroxyoctanoyl-[acyl-carrier protein] + CoA <=> Acyl carrier protein + (R)-Hydroxyoctanoyl-CoA in the cytosol. 3 Hydroxyacyl ACPCoA Transacylase, no gene assigned.
- (R)-Hydroxyoctanoyl-CoA <=> H2O + Trans-Oct-2-enoyl-CoA in the cytosol. 3 hydroxyacyl Coa dehydratase   3R  3 hydroxyoctanoyl CoA, no gene assigned.
- (R)-Hydroxyoctanoyl-CoA + H2O => 3 hydroxyoctanoic acid + CoA + H+ in the cytosol. R hydroxy acyl CoA thioesterase  C80, no gene assigned.
- 3 hydroxyoctanoic acid + ATP + CoA => (R)-Hydroxyoctanoyl-CoA + AMP + Diphosphate in the cytosol. R 3 Hydroxyacid Acyl CoA Synthetase  C80, encoded by k141_27_215.
- 3-Oxooctanoyl-CoA + H+ + NADPH <=> (R)-Hydroxyoctanoyl-CoA + NADP+ in the cytosol. 3R  3 Hydroxyacyl CoANADP oxidoreductase (EC 1.1.1.36), encoded by k141_47_123.
- 3 hydroxydecanoic acid + ATP + CoA => (R)-Hydroxydecanoyl-CoA + AMP + Diphosphate in the cytosol. R 3 Hydroxyacid Acyl CoA Synthetase  C100, encoded by k141_27_215.
- 3-Oxodecanoyl-CoA + H+ + NADPH <=> (R)-Hydroxydecanoyl-CoA + NADP+ in the cytosol. 3R  3 Hydroxyacyl CoANADP oxidoreductase (EC 1.1.1.36), encoded by k141_47_123.
- 3 Hydroxydodecanoic 6 en acid + ATP + CoA => 3 hydroxy 6Z dodedecenyl CoA + AMP + Diphosphate in the cytosol. R 3 Hydroxyacid Acyl CoA Synthetase  C121d6, encoded by k141_27_215.
- 3 oxo 6Z dodedecenyl CoA + H+ + NADPH <=> 3 hydroxy 6Z dodedecenyl CoA + NADP+ in the cytosol. R  Hydroxyacyl CoANADP oxidoreductase, encoded by k141_47_123.
- 3 hydroxy 5Z tetradecenic acid + ATP + CoA => 3 hydroxy 5Z tetradecenyl CoA + AMP + Diphosphate in the cytosol. R 3 Hydroxyacid Acyl CoA Synthetase  C141, encoded by k141_27_215.
- 3 oxo 5Z tetradecenyl CoA + H+ + NADPH <=> 3 hydroxy 5Z tetradecenyl CoA + NADP+ in the cytosol. R  Hydroxyacyl CoANADP oxidoreductase, encoded by k141_47_123.
- ATP + (R)-3-Hydroxybutanoate + CoA => (R)-3-Hydroxybutyryl-CoA + AMP + Diphosphate in the cytosol. R 3 Hydroxyacid Acyl CoA Synthetase  C40, encoded by k141_27_215.
- 3 hydroxyheptanoic acid + ATP + CoA => 3 Hydroxyheptanoyl CoA + AMP + Diphosphate in the cytosol. R 3 Hydroxyacid Acyl CoA Synthetase  C70, encoded by k141_27_215.
- 3 oxoheptanoyl CoA + H+ + NADPH <=> 3 Hydroxyheptanoyl CoA + NADP+ in the cytosol. 3R  3 Hydroxyacyl CoANADP oxidoreductase, encoded by k141_47_123.
- 3 Hydroxy 10 phenyldecanoic acid + ATP + CoA => 3 Hydroxyphenyldecanoyl CoA + AMP + Diphosphate in the cytosol. R 3 Hydroxyacid Acyl CoA Synthetase  Phenyl C100, encoded by k141_27_215.
- 3 Oxophenyldecanoyl CoA + H+ + NADPH <=> 3 Hydroxyphenyldecanoyl CoA + NADP+ in the cytosol. R  Hydroxyacyl CoANADP oxidoreductase, encoded by k141_47_123.
- 3 Hydroxyphenylbutanoic acid + ATP + CoA => 3 Hydroxyphenylbutanoyl CoA + AMP + Diphosphate in the cytosol. R 3 Hydroxyacid Acyl CoA Synthetase  Phenyl C40, encoded by k141_27_215.
- 3 Oxophenylbutanoyl CoA + H+ + NADPH <=> 3 Hydroxyphenylbutanoyl CoA + NADP+ in the cytosol. R  Hydroxyacyl CoANADP oxidoreductase, encoded by k141_47_123.
- 3 Hydroxy 7 phenylheptanoic acid + ATP + CoA => 3 Hydroxyphenylheptanoyl CoA + AMP + Diphosphate in the cytosol. R 3 Hydroxyacid Acyl CoA Synthetase  Phenyl C70, encoded by k141_27_215.
- 3 Oxophenylheptanoyl CoA + H+ + NADPH <=> 3 Hydroxyphenylheptanoyl CoA + NADP+ in the cytosol. R  Hydroxyacyl CoANADP oxidoreductase, encoded by k141_47_123.
- 3 Hydroxy 6acetylthiohexanoic acid + ATP + CoA => 3 Hydroxy 6 acetylthiohexanoyl CoA + AMP + Diphosphate in the cytosol. R 3 Hydroxyacid Acyl CoA Synthetase  Acetylthio C60, encoded by k141_27_215.
- 3 Oxo 6 acetylthiohexanoyl CoA + H+ + NADPH <=> 3 Hydroxy 6 acetylthiohexanoyl CoA + NADP+ in the cytosol. R  Hydroxyacyl CoANADP oxidoreductase, encoded by k141_47_123.
- 3-Oxododecanoyl-CoA + H+ + NADPH <=> (R)-3-Hydroxydodecanoyl-CoA + NADP+ in the cytosol. R  Hydroxyacyl CoANADP oxidoreductase, encoded by k141_47_123.
- (R)-3-Hydroxydodecanoyl-CoA <=> Trans-Dodec-2-enoyl-CoA + H2O in the cytosol. 3 hydroxyacyl Coa dehydratase   3R  3 hydroxydodecanoyl CoA, no gene assigned.
- (R)-3-Hydroxydodecanoyl-CoA + H2O => 3 Hydroxydodecanoic acid + CoA + H+ in the cytosol. R hydroxy acyl CoA thioesterase  C120, no gene assigned.
- 3 Hydroxydodecanoic acid + ATP + CoA => (R)-3-Hydroxydodecanoyl-CoA + AMP + Diphosphate in the cytosol. R 3 Hydroxyacid Acyl CoA Synthetase  C120, encoded by k141_27_215.
- 3 oxo 5Z dodedecenyl CoA + H+ + NADPH <=> (R)-Hydroxydodecanoyl-5-en-CoA + NADP+ in the cytosol. R  Hydroxyacyl CoANADP oxidoreductase, encoded by k141_47_123.
- (R)-Hydroxydodecanoyl-5-en-CoA <=> Trans cis dodedeca 2 5 dienoyl CoA + H2O in the cytosol. 3 hydroxyacyl Coa dehydratase   3R  3 hydroxy  5Z  dodedecenyl CoA, no gene assigned.
- (R)-Hydroxydodecanoyl-5-en-CoA + H2O => 3 Hydroxydodecanoic 5 en acid + CoA + H+ in the cytosol. R hydroxy acyl CoA thioesterase  C121, no gene assigned.
- 3 Hydroxydodecanoic 5 en acid + ATP + CoA => (R)-Hydroxydodecanoyl-5-en-CoA + AMP + Diphosphate in the cytosol. R 3 Hydroxyacid Acyl CoA Synthetase  C121, encoded by k141_27_215.
- 3-Oxotetradecanoyl-CoA + H+ + NADPH <=> (R)-3-hydroxytetradecanoyl-coa + NADP+ in the cytosol. 3R  3 Hydroxyacyl CoANADP oxidoreductase (EC 1.1.1.36), encoded by k141_47_123.
- (R)-3-hydroxytetradecanoyl-coa <=> H2O + Trans-Tetradec-2-enoyl-CoA in the cytosol. 3 hydroxyacyl Coa dehydratase   3R  3 hydroxytetradecanoyl CoA, no gene assigned.
- (R)-3-hydroxytetradecanoyl-coa + H2O => 3 Hydroxytetradecanoic acid + CoA + H+ in the cytosol. R hydroxy acyl CoA thioesterase  C140, no gene assigned.
- 3 Hydroxytetradecanoic acid + ATP + CoA => (R)-3-hydroxytetradecanoyl-coa + AMP + Diphosphate in the cytosol. R 3 Hydroxyacid Acyl CoA Synthetase  C140, encoded by k141_27_215.
- 3 oxo 7Z tetradecenyl CoA + H+ + NADPH <=> (R)-3-hydroxy-cis-myristol-7-eoyl-CoA + NADP+ in the cytosol. R  Hydroxyacyl CoANADP oxidoreductase, encoded by k141_47_123.
- (R)-3-hydroxy-cis-myristol-7-eoyl-CoA <=> H2O + Trans cis tetradeca 2 7 dienoyl CoA in the cytosol. 3 hydroxyacyl Coa dehydratase   3R  3 hydroxy  7Z  tetradecenyl CoA, no gene assigned.
- (R)-3-hydroxy-cis-myristol-7-eoyl-CoA + H2O => 3 hydroxy cis myristol 7 en + CoA + H+ in the cytosol. R hydroxy acyl CoA thioesterase  C141, no gene assigned.
- 3 hydroxy cis myristol 7 en + ATP + CoA => (R)-3-hydroxy-cis-myristol-7-eoyl-CoA + AMP + Diphosphate in the cytosol. R 3 Hydroxyacid Acyl CoA Synthetase  C141, encoded by k141_27_215.
- 3 oxo 5Z 8Z tetradec dienyl CoA + H+ + NADPH <=> 3 hydroxy 5Z 8Z tetradecedienyl CoA + NADP+ in the cytosol. R  Hydroxyacyl CoANADP oxidoreductase, encoded by k141_47_123.
- 3 hydroxy 5Z 8Z tetradecedienyl CoA <=> H2O + Trans cis cis tetradec 2 5 8 trienoyl CoA in the cytosol. 3 hydroxyacyl Coa dehydratase   3R  3 hydroxy 5Z 8Z  tetradecedienyl CoA, no gene assigned.
- 3 hydroxy 5Z 8Z tetradecedienyl CoA + H2O => 3 hydroxy 5Z 8Z tetradecedienic acid + CoA + H+ in the cytosol. R hydroxy acyl CoA thioesterase  C142, no gene assigned.
- 3 hydroxy 5Z 8Z tetradecedienic acid + ATP + CoA => 3 hydroxy 5Z 8Z tetradecedienyl CoA + AMP + Diphosphate in the cytosol. R 3 Hydroxyacid Acyl CoA Synthetase  C142, encoded by k141_27_215.
- 3-Oxohexanoyl-CoA + H+ + NADPH <=> (R)-Hydroxyhexanoyl-CoA + NADP+ in the cytosol. 3R  3 Hydroxyacyl CoANADP oxidoreductase (EC 1.1.1.36), encoded by k141_47_123.
- (R)-Hydroxyhexanoyl-CoA <=> H2O + Trans-Hex-2-enoyl-CoA in the cytosol. 3 hydroxyacyl Coa dehydratase   3R  3 hydroxyhexanoyl CoA, no gene assigned.
- (R)-Hydroxyhexanoyl-CoA + H2O => 3 hydroxyhexanoic acid + CoA + H+ in the cytosol. R hydroxy acyl CoA thioesterase  C60, no gene assigned.
- 3 hydroxyhexanoic acid + ATP + CoA => (R)-Hydroxyhexanoyl-CoA + AMP + Diphosphate in the cytosol. R 3 Hydroxyacid Acyl CoA Synthetase  C60, encoded by k141_27_215.
- 3 Oxononanoyl CoA + H+ + NADPH <=> 3 Hydroxynonanoyl CoA + NADP+ in the cytosol. 3R  3 Hydroxyacyl CoANADP oxidoreductase, encoded by k141_47_123.
- 3 Hydroxynonanoyl CoA <=> H2O + Nona 2 enoyl CoA in the cytosol. 3 hydroxyacyl Coa dehydratase   3R  3 hydroxynonanoyl CoA, no gene assigned.
- 3 Hydroxynonanoyl CoA + H2O => 3 hydroxynonanoic acid + CoA + H+ in the cytosol. R hydroxy acyl CoA thioesterase  C90, no gene assigned.
- 3 hydroxynonanoic acid + ATP + CoA => 3 Hydroxynonanoyl CoA + AMP + Diphosphate in the cytosol. R 3 Hydroxyacid Acyl CoA Synthetase  C90, encoded by k141_27_215.
- 3 Oxophenylpentanoyl CoA + H+ + NADPH <=> 3 Hydroxyphenylpentanoyl CoA + NADP+ in the cytosol. R  Hydroxyacyl CoANADP oxidoreductase, encoded by k141_47_123.
- 3 Hydroxyphenylpentanoyl CoA <=> H2O + Phenyl pent 2 enoyl CoA in the cytosol. 3 hydroxyacyl Coa dehydratase   3R  3 hydroxyphenylpentanoyl CoA, no gene assigned.
- 3 Hydroxyphenylpentanoyl CoA + H2O => 3 Hydroxy 5 phenylpentanoic acic + CoA + H+ in the cytosol. R hydroxy phenyl acyl CoA thioesterase  Phenyl C50, no gene assigned.
- 3 Hydroxy 5 phenylpentanoic acic + ATP + CoA => 3 Hydroxyphenylpentanoyl CoA + AMP + Diphosphate in the cytosol. R 3 Hydroxyacid Acyl CoA Synthetase  Phenyl C50, encoded by k141_27_215.
- 3 Oxophenylhexanoyl CoA + H+ + NADPH <=> 3 Hydroxyphenylhexanoyl CoA + NADP+ in the cytosol. R  Hydroxyacyl CoANADP oxidoreductase, encoded by k141_47_123.
- 3 Hydroxyphenylhexanoyl CoA + H2O => 3 Hydroxy 6 phenylhexanoic acid + CoA + H+ in the cytosol. R hydroxy phenyl acyl CoA thioesterase  Phenyl C60, no gene assigned.
- 3 Hydroxy 6 phenylhexanoic acid + ATP + CoA => 3 Hydroxyphenylhexanoyl CoA + AMP + Diphosphate in the cytosol. R 3 Hydroxyacid Acyl CoA Synthetase  Phenyl C60, encoded by k141_27_215.
- 3 Oxophenyloctanoyl CoA + H+ + NADPH <=> 3 Hydroxyphenyloctanoyl CoA + NADP+ in the cytosol. R  Hydroxyacyl CoANADP oxidoreductase, encoded by k141_47_123.
- 3 Hydroxyphenyloctanoyl CoA <=> H2O + Phenyl octa 2 enoyl CoA in the cytosol. 3 hydroxyacyl Coa dehydratase   3R  3 hydroxyphenyloctanoyl CoA, no gene assigned.
- 3 Hydroxyphenyloctanoyl CoA + H2O => 3 Hydroxy 8 phenyloctanoic acid + CoA + H+ in the cytosol. R hydroxy phenyl acyl CoA thioesterase  Phenyl C80, no gene assigned.
- 3 Hydroxy 8 phenyloctanoic acid + ATP + CoA => 3 Hydroxyphenyloctanoyl CoA + AMP + Diphosphate in the cytosol. R 3 Hydroxyacid Acyl CoA Synthetase  Phenyl C80, encoded by k141_27_215.
- 3 Oxophenylnonanoyl CoA + H+ + NADPH <=> 3 Hydroxyphenylnonanoyl CoA + NADP+ in the cytosol. R  Hydroxyacyl CoANADP oxidoreductase, encoded by k141_47_123.
- 3 Hydroxyphenylnonanoyl CoA <=> H2O + Phenyl nona 2 enoyl CoA in the cytosol. 3 hydroxyacyl Coa dehydratase   3R  3 hydroxyphenylnonanoyl CoA, no gene assigned.
- 3 Hydroxyphenylnonanoyl CoA + H2O => 3 Hydroxy 9 phenylnonanoic acid + CoA + H+ in the cytosol. R hydroxy phenyl acyl CoA thioesterase  Phenyl C90, no gene assigned.
- 3 Hydroxy 9 phenylnonanoic acid + ATP + CoA => 3 Hydroxyphenylnonanoyl CoA + AMP + Diphosphate in the cytosol. R 3 Hydroxyacid Acyl CoA Synthetase  Phenyl C90, encoded by k141_27_215.
- 3 Hydroxy 4Z decenic acid + ATP + CoA => 3 Hydroxy 4Z decenoyl CoA + AMP + Diphosphate in the cytosol. R 3 Hydroxyacid Acyl CoA Synthetase  C101, encoded by k141_27_215.
- 3 Hydroxy 4Z decenoyl CoA + H2O => 3 Hydroxy 4Z decenic acid + CoA + H+ in the cytosol. R hydroxy phenyl acyl CoA thioesterase  C101, no gene assigned.
- 3 Hydroxyhexadecanoic acid + ATP + CoA => 3 Hydroxyhexadecanoyl CoA + AMP + Diphosphate in the cytosol. R 3 Hydroxyacid Acyl CoA Synthetase  C160, encoded by k141_27_215.
- 3 Hydroxyhexadecanoyl CoA + H2O => 3 Hydroxyhexadecanoic acid + CoA + H+ in the cytosol. R hydroxy acyl CoA thioesterase  C160, no gene assigned.
- 3 Hydroxypentanoic acid + ATP + CoA => 3 Hydroxpypentoyl CoA + AMP + Diphosphate in the cytosol. R 3 Hydroxyacid Acyl CoA Synthetase  C50, encoded by k141_27_215.
- 3 Hydroxpypentoyl CoA + H2O => 3 Hydroxypentanoic acid + CoA + H+ in the cytosol. R hydroxy acyl CoA thioesterase  C50, no gene assigned.
- 3 Hydroxy 4 acetylthiobutanoic acid + ATP + CoA => 3 Hydroxy 4 acetylthiobutanyl CoA + AMP + Diphosphate in the cytosol. R 3 Hydroxyacid Acyl CoA Synthetase  Acetylthio C40, encoded by k141_27_215.
- 3 Hydroxy 4 acetylthiobutanyl CoA <=> 4 acetylthiobut 2 enoyl CoA + H2O in the cytosol. 3 hydroxyacyl Coa dehydratase   3R  3 hydroxy 4 acetylthiobutanoyl CoA, no gene assigned.
- 3 Hydroxy 4 acetylthiobutanyl CoA + H2O => 3 Hydroxy 4 acetylthiobutanoic acid + CoA + H+ in the cytosol. R hydroxy acetylthio acyl CoA thioesterase  Acetylthio C40, no gene assigned.

Genes: k141_27_215, k141_47_123